Pathway: Fatty acid degradation - Arthrobacter sp. Rue61a
KEGG pathway arr00071
Organism: Arthrobacter sp. Rue61a (Prokaryotes > Bacteria > Actinomycetota > Arthrobacter)
Derived from the reference map by orthology, which does not show that the pathway is active here.
Class: Metabolism > Lipid metabolism

beta-Oxidation (module M00087, partly present):
Step 1: Palmitoyl-CoA => trans-Hexadec-2-enoyl-CoA. Palmitoyl-CoA + FAD <=> trans-Hexadec-2-enoyl-CoA + FADH2 (R01279, EC 1.3.3.6). Catalysed by acyl-CoA oxidase: ARUE_c22940.
Step 2: trans-Hexadec-2-enoyl-CoA <=> (S)-3-Hydroxyhexadecanoyl-CoA. (S)-3-Hydroxyhexadecanoyl-CoA <=> trans-Hexadec-2-enoyl-CoA + H2O (R04738, EC 4.2.1.17). Catalysed by enoyl-CoA hydratase: echA (ARUE_c04720).
Step 3: (S)-3-Hydroxyhexadecanoyl-CoA <=> 3-Oxopalmitoyl-CoA. Reaction R04737. No gene is listed for this step.
Step 4: 3-Oxopalmitoyl-CoA <=> Tetradecanoyl-CoA + Acetyl-CoA. Tetradecanoyl-CoA + Acetyl-CoA <=> CoA + 3-Oxopalmitoyl-CoA (R03991, EC 2.3.1.16). Catalysed by acetyl-CoA acyltransferase: ARUE_c17010.
Step 5: Tetradecanoyl-CoA => trans-Tetradec-2-enoyl-CoA. Tetradecanoyl-CoA + FAD <=> trans-Tetradec-2-enoyl-CoA + FADH2 (R03990, EC 1.3.3.6). Catalysed by acyl-CoA oxidase: ARUE_c22940.
Step 6: trans-Tetradec-2-enoyl-CoA <=> (S)-3-Hydroxytetradecanoyl-CoA. (S)-3-Hydroxytetradecanoyl-CoA <=> trans-Tetradec-2-enoyl-CoA + H2O (R04740, EC 4.2.1.17). Catalysed by enoyl-CoA hydratase: echA.
Step 7: (S)-3-Hydroxytetradecanoyl-CoA <=> 3-Oxotetradecanoyl-CoA. Reaction R04739. No gene is listed for this step.
Step 8: 3-Oxotetradecanoyl-CoA <=> Lauroyl-CoA + Acetyl-CoA. Lauroyl-CoA + Acetyl-CoA <=> CoA + 3-Oxotetradecanoyl-CoA (R03858, EC 2.3.1.16). Catalysed by acetyl-CoA acyltransferase: ARUE_c17010.
Step 9: Lauroyl-CoA => 2-trans-Dodecenoyl-CoA. Lauroyl-CoA + FAD <=> 2-trans-Dodecenoyl-CoA + FADH2 (R03857, EC 1.3.3.6). Catalysed by acyl-CoA oxidase: ARUE_c22940.
Step 10: 2-trans-Dodecenoyl-CoA <=> (S)-3-Hydroxydodecanoyl-CoA. (S)-3-Hydroxydodecanoyl-CoA <=> 2-trans-Dodecenoyl-CoA + H2O (R04170, EC 4.2.1.17). Catalysed by enoyl-CoA hydratase: echA.
Step 11: (S)-3-Hydroxydodecanoyl-CoA <=> 3-Oxododecanoyl-CoA. Reaction R04741. No gene is listed for this step.
Step 12: 3-Oxododecanoyl-CoA <=> Decanoyl-CoA + Acetyl-CoA. Decanoyl-CoA + Acetyl-CoA <=> CoA + 3-Oxododecanoyl-CoA (R04742, EC 2.3.1.16). Catalysed by acetyl-CoA acyltransferase: ARUE_c17010.
Step 13: Decanoyl-CoA => trans-Dec-2-enoyl-CoA. Decanoyl-CoA + FAD <=> trans-Dec-2-enoyl-CoA + FADH2 (R04754, EC 1.3.3.6). Catalysed by acyl-CoA oxidase: ARUE_c22940.
Step 14: trans-Dec-2-enoyl-CoA <=> (S)-Hydroxydecanoyl-CoA. (S)-Hydroxydecanoyl-CoA <=> trans-Dec-2-enoyl-CoA + H2O (R04744, EC 4.2.1.17). Catalysed by enoyl-CoA hydratase: echA.
Step 15: (S)-Hydroxydecanoyl-CoA <=> 3-Oxodecanoyl-CoA. Reaction R04743. No gene is listed for this step.
Step 16: 3-Oxodecanoyl-CoA <=> Octanoyl-CoA + Acetyl-CoA. Octanoyl-CoA + Acetyl-CoA <=> CoA + 3-Oxodecanoyl-CoA (R03778, EC 2.3.1.16). Catalysed by acetyl-CoA acyltransferase: ARUE_c17010.
Step 17: Octanoyl-CoA => trans-Oct-2-enoyl-CoA. Octanoyl-CoA + FAD <=> trans-Oct-2-enoyl-CoA + FADH2 (R03777, EC 1.3.3.6). Catalysed by acyl-CoA oxidase: ARUE_c22940.
Step 18: trans-Oct-2-enoyl-CoA <=> (S)-3-Hydroxyoctanoyl-CoA. (S)-3-Hydroxyoctanoyl-CoA <=> trans-Oct-2-enoyl-CoA + H2O (R04746, EC 4.2.1.17). Catalysed by enoyl-CoA hydratase: echA.
Step 19: (S)-3-Hydroxyoctanoyl-CoA <=> 3-Oxooctanoyl-CoA. Reaction R04745. No gene is listed for this step.
Step 20: 3-Oxooctanoyl-CoA <=> Hexanoyl-CoA + Acetyl-CoA. Hexanoyl-CoA + Acetyl-CoA <=> CoA + 3-Oxooctanoyl-CoA (R04747, EC 2.3.1.16). Catalysed by acetyl-CoA acyltransferase: ARUE_c17010.
Step 21: Hexanoyl-CoA => trans-Hex-2-enoyl-CoA. Hexanoyl-CoA + FAD <=> trans-Hex-2-enoyl-CoA + FADH2 (R04751, EC 1.3.3.6). Catalysed by acyl-CoA oxidase: ARUE_c22940.
Step 22: trans-Hex-2-enoyl-CoA <=> (S)-Hydroxyhexanoyl-CoA. (S)-Hydroxyhexanoyl-CoA <=> trans-Hex-2-enoyl-CoA + H2O (R04749, EC 4.2.1.17). Catalysed by enoyl-CoA hydratase: echA.
Step 23: (S)-Hydroxyhexanoyl-CoA <=> 3-Oxohexanoyl-CoA. Reaction R04748. No gene is listed for this step.
Step 24: 3-Oxohexanoyl-CoA <=> Butanoyl-CoA + Acetyl-CoA. Acetyl-CoA + Butanoyl-CoA <=> CoA + 3-Oxohexanoyl-CoA (R01177, EC 2.3.1.16, 2.3.1.9). Catalysed by acetyl-CoA C-acetyltransferase: ARUE_c04390, fadA (ARUE_c12140), ARUE_c22670, fadI (ARUE_c22960), ARUE_c31070; acetyl-CoA acyltransferase: ARUE_c17010.
Step 25: Butanoyl-CoA => Crotonoyl-CoA. Butanoyl-CoA + FAD <=> FADH2 + Crotonoyl-CoA (R01175, EC 1.3.3.6). Catalysed by acyl-CoA oxidase: ARUE_c22940.
Step 26: Crotonoyl-CoA <=> (S)-3-Hydroxybutanoyl-CoA. (S)-3-Hydroxybutanoyl-CoA <=> Crotonoyl-CoA + H2O (R03026, EC 4.2.1.17). Catalysed by enoyl-CoA hydratase: echA.
Step 27: (S)-3-Hydroxybutanoyl-CoA <=> Acetoacetyl-CoA. Reaction R01975. No gene is listed for this step.
Step 28: Acetoacetyl-CoA <=> Acetyl-CoA. 2 Acetyl-CoA <=> CoA + Acetoacetyl-CoA (R00238, EC 2.3.1.16, 2.3.1.9). Catalysed by acetyl-CoA C-acetyltransferase: ARUE_c04390, fadA, ARUE_c22670, fadI, ARUE_c31070; acetyl-CoA acyltransferase: ARUE_c17010.

Further reactions:
* Hexadecanoic acid <=> Palmitoyl-CoA. ATP + Hexadecanoic acid + CoA <=> AMP + Palmitoyl-CoA + Diphosphate (R01280, EC 6.2.1.3). Catalysed by long-chain-fatty-acid---CoA ligase: ARUE_c12650, ARUE_c15970.
* Glutaryl-CoA => Crotonoyl-CoA. Glutaryl-CoA + FAD <=> FADH2 + Crotonoyl-CoA + CO2 (R02487, EC 1.3.8.6). Catalysed by glutaryl-CoA dehydrogenase: gcdH (ARUE_c31770).
* Primary alcohol <=> Aldehyde. Primary alcohol + NAD+ <=> Aldehyde + NADH + H+ (R00623, EC 1.1.1.1). Catalysed by alcohol dehydrogenase, propanol-preferring: adhA1 (ARUE_c19430), adhA2 (ARUE_c32120), adhT (ARUE_c37530).
* Aldehyde <=> Fatty acid. Aldehyde + NAD+ + H2O <=> Fatty acid + NADH + H+ (R00631, EC 1.2.1.3). Catalysed by aldehyde dehydrogenase (NAD+): ARUE_c18820.
* Oxidized rubredoxin => Reduced rubredoxin. 2 Reduced rubredoxin + NAD+ + H+ <=> 2 Oxidized rubredoxin + NADH (R02000, EC 1.18.1.3). Catalysed by 3-phenylpropionate/trans-cinnamate dioxygenase ferredoxin reductase component: ARUE_c12980, ARUE_c18900, ARUE_c28650.

Other genes on the map:
* ARUE_c04810: acyl-coenzyme
* ARUE_c09150: acyl-coenzyme
* ARUE_c14160: acyl-coenzyme

Modules complete in this genome:
* beta-Oxidation, acyl-CoA synthesis (M00086)
